Fatty acid oxidation in Homo sapiens (part 2 of 3)
Subsystem of blankName (saracardoso/Metabolic_Models), a genome-scale metabolic model of Homo sapiens. It holds 455 reactions and 65 genes.

reaction | equation | compartment | EC | gene rule | PMID
MAR05098: Fatty Acid Beta Oxidation (C12->Ohc12), Mitochondrial | FAD + H2O + lauroyl-CoA => (S)-3-hydroxydodecanoyl-CoA + FADH2 | mitochondria | - | ACADM and ECHS1 | 1730577
MAR06489: Transport of (S)-3-Hydroxydodecanoyl Coenzyme A from Mitochondria into the Cytosol | (S)-3-hydroxydodecanoyl-CoA [mitochondria] <=> (S)-3-hydroxydodecanoyl-CoA [cytosol] | several | - | DBI | 20511713, 11859412, 16908521, 8001684
MAR05181: Fatty Acid Beta Oxidation (C14->C14Oh), Mitochondrial | FAD + H2O + myristoyl-CoA => (S)-3-hydroxytetradecanoyl-CoA + FADH2 | mitochondria | - | ACADVL and HADHA | 11427448
MAR06586: Transport of (S)-3-Hydroxytetradecanoyl Coenzyme A from Mitochondria into the Cytosol | (S)-3-hydroxytetradecanoyl-CoA [mitochondria] <=> (S)-3-hydroxytetradecanoyl-CoA [cytosol] | several | - | DBI | 20511713, 11859412, 16908521, 8001684
MAR05329: Fatty Acid Beta Oxidation (C16->C16Oh), Mitochondrial | FAD + H2O + palmitoyl-CoA => FADH2 + 3-Hydroxyhexadecanoyl Coenzyme A | mitochondria | - | ACADVL and HADHA | 9510849, 10657369
MAR06491: Transport of 3-Hydroxyhexadecanoylcoa from Mitochondria into the Cytosol | 3-Hydroxyhexadecanoyl Coenzyme A [mitochondria] <=> 3-Hydroxyhexadecanoyl Coenzyme A [cytosol] | several | - | DBI | 20511713, 11859412, 16908521, 8001684
MAR05371: Fatty Acid Beta Oxidation (C18->C18Oh), Mitochondrial | FAD + H2O + stearoyl-CoA => FADH2 + (S)-3-Hydroxyoctadecanoyl Coenzyme A | mitochondria | - | ACADVL and HADHA | 11751554
MAR06528: Transport of (S)-3-Hydroxyoctadecanoyl Coenzyme A from Mitochondria into the Cytosol | (S)-3-Hydroxyoctadecanoyl Coenzyme A [mitochondria] <=> (S)-3-Hydroxyoctadecanoyl Coenzyme A [cytosol] | several | - | DBI | 20511713, 11859412, 16908521, 8001684
MAR00874: Beta Oxidation of Fatty Acid | CoA + dihomo-gamma-linolenoyl-CoA + FAD + H2O + NAD+ => acetyl-CoA + FADH2 + gamma-linolenoyl-CoA + H+ + NADH | mitochondria | 4.2.1.74 | ACADM or ACADS | -
MAR00799: Beta Oxidation of Fatty Acid | 5 CoA + gamma-linolenoyl-CoA + 5 H2O + 5 NAD+ + 2 O2 => 5 acetyl-CoA + 5 H+ + 2 H2O2 + 5 NADH + octanoyl-CoA | mitochondria | 4.2.1.74 | ACADM or ACADS | - Closed in the default model.
MAR05358: Fatty Acid Beta Oxidation (C18:3->C16:3), Mitochondrial | CoA + FAD + gamma-linolenoyl-CoA + H2O + NAD+ => acetyl-CoA + FADH2 + H+ + NADH + 4,7,10-Hexadecatrienoyl Coenzyme A | mitochondria | - | ACADVL and HADHA and HADHB | 20195903, 20490924, 17143551
MAR05195: Fatty Acid Beta Oxidation (C16:3->C16:4), Mitochondrial | FAD + 4,7,10-Hexadecatrienoyl Coenzyme A => FADH2 + 2,4,7,10-Hexadecatetraenoyl Coenzyme A | mitochondria | - | ACADVL | 17374501
MAR05302: Fatty Acid Beta Oxidation (C16:4->C16:3), Mitochondrial | H+ + NADPH + 2,4,7,10-Hexadecatetraenoyl Coenzyme A => NADP+ + 3,7,10-Hexadecatrienoyl Coenzyme A | mitochondria | - | DECR1 | 7818482
MAR05229: Isomerization (C16:3), Mitochondrial | 3,7,10-Hexadecatrienoyl Coenzyme A => 2,7,10-Hexadecatrienoyl Coenzyme A | mitochondria | - | ECI1 | 15351645
MAR05208: Fatty Acid Beta Oxidation (C16:3->C14:2), Mitochondrial | CoA + H2O + NAD+ + 2,7,10-Hexadecatrienoyl Coenzyme A => acetyl-CoA + H+ + NADH + 5,8-Tetradecadienoyl Coenzyme A | mitochondria | - | HADHA and HADHB | 20195903, 20490924, 17143551
MAR05123: Fatty Acid Beta Oxidation (C14:2->C12:2), Mitochondrial | CoA + FAD + H2O + NAD+ + 5,8-Tetradecadienoyl Coenzyme A => acetyl-CoA + FADH2 + H+ + NADH + 3,6-Dodecadienoyl Coenzyme A | mitochondria | - | ACADVL and HADHA and HADHB | 20195903, 20490924, 17143551
MAR05075: Isomerization (C12:2), Mitochondrial | 3,6-Dodecadienoyl Coenzyme A => 2,6-Dodecadienoyl Coenzyme A | mitochondria | - | ECI1 | 15351645
MAR05072: Fatty Acid Beta Oxidation (C12:2->C10:1), Mitochondrial | CoA + H2O + NAD+ + 2,6-Dodecadienoyl Coenzyme A => 4-cis-decenoyl-CoA + acetyl-CoA + H+ + NADH | mitochondria | - | ECHS1 and HADH and ACAA2 | 20195903, 20490924, 17143551
MAR04003: Acyl Coenzyme A Oxidase | 4-cis-decenoyl-CoA + O2 => 2-trans-4-cis-decadienoyl-CoA + H2O2 | mitochondria | 1.3.3.6 | ACOX1 | 11356164, 7775433
MAR04970: Reduction (C10:2->C10:1), Mitochondrial | 2-trans-4-cis-decadienoyl-CoA + H+ + NADPH => NADP+ + trans-3-decenoyl-CoA | mitochondria | - | DECR1 | 7818482
MAR00922: Beta Oxidation Fatty Acid | (8Z,11Z,14Z,17Z)-eicosatetraenoyl-CoA + CoA + FAD + H2O + NAD+ => (6Z,9Z,12Z,15Z)-octadecatetraenoyl-CoA + acetyl-CoA + FADH2 + H+ + NADH | mitochondria | 4.2.1.74 | ACADM or ACADS | - Closed in the default model.
MAR00818: Beta Oxidation of Fatty Acid | (6Z,9Z,12Z,15Z)-octadecatetraenoyl-CoA + 5 CoA + FAD + 5 H2O + 5 NAD+ => 5 acetyl-CoA + FADH2 + 5 H+ + 5 NADH + octanoyl-CoA | mitochondria | 4.2.1.74 | ACADM or ACADS | - Closed in the default model.
MAR05365: Fatty Acid Beta Oxidation (C18:4->C16:4), Mitochondrial | (6Z,9Z,12Z,15Z)-octadecatetraenoyl-CoA + CoA + FAD + H2O + NAD+ => acetyl-CoA + FADH2 + H+ + NADH + 4,7,10,13-Hexadecatetraenoyl Coenzyme A | mitochondria | - | ACADVL and HADHA and HADHB | 20195903, 20490924, 17143551
MAR05298: Fatty Acid Beta Oxidation (C16:4->C16:5), Mitochondrial | FAD + 4,7,10,13-Hexadecatetraenoyl Coenzyme A => FADH2 + 2,4,7,10,13-Hexadecapentaenoyl Coenzyme A | mitochondria | - | ACADVL | 17374501
MAR05312: Fatty Acid Beta Oxidation (C16:5->C16:4), Mitochondrial | H+ + NADPH + 2,4,7,10,13-Hexadecapentaenoyl Coenzyme A => NADP+ + 3,7,10,13-Hexadecatetraenoyl Coenzyme A | mitochondria | - | DECR1 | 7818482
MAR05306: Isomerization (C16:4), Mitochondrial | 3,7,10,13-Hexadecatetraenoyl Coenzyme A => 2,7,10,13-Hexadecatetraenoyl Coenzyme A | mitochondria | - | ECI1 | 15351645
MAR05242: Fatty Acid Beta Oxidation (C16:4->C14:3), Mitochondrial | CoA + H2O + NAD+ + 2,7,10,13-Hexadecatetraenoyl Coenzyme A => acetyl-CoA + H+ + NADH + 5,8,11-Tetradecatrienoyl Coenzyme A | mitochondria | - | HADHA and HADHB | 20195903, 20490924, 17143551
MAR00930: Beta Oxidation of Long Chain Fatty Acid | (7Z,10Z,13Z,16Z)-docosatetraenoyl-CoA + CoA + FAD + H2O + NAD+ => acetyl-CoA + arachidonyl-CoA + FADH2 + H+ + NADH | mitochondria | 4.2.1.74 | ACADM or ACADS | - Closed in the default model.
MAR00916: Beta Oxidation of Long Chain Fatty Acid | arachidonyl-CoA + 9 CoA + 5 FAD + 9 H2O + 9 NAD+ => 10 acetyl-CoA + 5 FADH2 + 9 H+ + 9 NADH | mitochondria | 1.3.99.3 | ACADM or ACADS | 2565344, 3035565
MAR00965: Beta Oxidation of Long Chain Fatty Acid | (4Z,7Z,10Z,13Z,16Z)-docosapentaenoyl-CoA + CoA + H2O + NAD+ + O2 => (5Z,8Z,11Z,14Z,17Z)-eicosapentaenoyl-CoA + acetyl-CoA + H+ + H2O2 + NADH | mitochondria | 4.2.1.74 | ACADM or ACADS | - Closed in the default model.
MAR00923: Beta Oxidation of Fatty Acid | (5Z,8Z,11Z,14Z,17Z)-eicosapentaenoyl-CoA + CoA + H2O + NAD+ => (6Z,9Z,12Z,15Z)-octadecatetraenoyl-CoA + acetyl-CoA + H+ + NADH | mitochondria | 4.2.1.74 | ACADM or ACADS | - Closed in the default model.
MAR00970: Beta Oxidation of Long Chain Fatty Acid | (4Z,7Z,10Z,13Z,16Z,19Z)-docosahexaenoyl-CoA + CoA + H2O + NAD+ => (5Z,8Z,11Z,14Z,17Z)-eicosapentaenoyl-CoA + acetyl-CoA + H+ + NADH | mitochondria | 4.2.1.74 | ACADM or ACADS | 2565344, 3035565 Closed in the default model.
MAR00975: Beta Oxidation of Long Chain Fatty Acid | (15Z)-tetracosenoyl-CoA + 3 CoA + 3 H2O + 3 NAD+ + 3 O2 => 3 acetyl-CoA + 3 H+ + 3 H2O2 + 3 NADH + oleoyl-CoA | peroxisome | 4.2.1.74 | (ACAA1 and HSD17B4 and ACOX1) or (ACAA1 and EHHADH and ACOX1) | -
MAR03483: Acetyl Coenzyme A C-Acyltransferase | 3-oxo-all-cis-6,9,12,15,18-tetracosapentaenoyl-CoA + CoA + 2 H+ <=> acetyl-CoA + (7Z,10Z,13Z,16Z)-docosatetraenoyl-CoA | peroxisome | 2.3.1.16 | ACAA1 | 11734209
MAR00952: Beta Oxidation of Long Chain Fatty Acid | CoA + H2O + NAD+ + O2 + (7Z,10Z,13Z,16Z)-docosatetraenoyl-CoA => acetyl-CoA + arachidonyl-CoA + H+ + H2O2 + NADH | peroxisome | 4.2.1.74 | (ACAA1 and HSD17B4 and ACOX1) or (ACAA1 and EHHADH and ACOX1) | -
MAR02123: Palmitoyl Coenzyme A:L-Carnitine O-Palmitoyltransferase | arachidonyl-CoA + L-carnitine => CoA + arachidonyl-carnitine | peroxisome | 2.3.1.21 | CPT1A and CPT2 | 1735445, 1988962, 2355017, 6361812, 7892212
MAR00977: Beta Oxidation of Long Chain Fatty Acid | (9Z,12Z,15Z,18Z)-tetracosatetraenoyl-CoA + CoA + H2O + NAD+ + O2 => acetyl-CoA + H+ + H2O2 + NADH + (7Z,10Z,13Z,16Z)-docosatetraenoyl-CoA | peroxisome | 4.2.1.74 | (ACAA1 and HSD17B4 and ACOX1) or (ACAA1 and EHHADH and ACOX1) | -
MAR00978: Beta Oxidation of Long Chain Fatty Acid | (9Z,12Z,15Z,18Z,21Z)-tetracosapentaenoyl-CoA + CoA + H2O + NAD+ + O2 => acetyl-CoA + H+ + H2O2 + NADH + (7Z,10Z,13Z,16Z,19Z)-docosapentaenoyl-CoA | peroxisome | 4.2.1.74 | (ACAA1 and HSD17B4 and ACOX1) or (ACAA1 and EHHADH and ACOX1) | -
MAR00982: Beta Oxidation of Long Chain Fatty Acid | (6Z,9Z,12Z,15Z,18Z)-tetracosapentaenoyl-CoA + CoA + H2O + NAD+ + O2 => (4Z,7Z,10Z,13Z,16Z)-docosapentaenoyl-CoA + acetyl-CoA + H+ + H2O2 + NADH | peroxisome | 4.2.1.74 | (ACAA1 and HSD17B4 and ACOX1) or (ACAA1 and EHHADH and ACOX1) | -
MAR00968: Beta Oxidation of Long Chain Fatty Acid | (4Z,7Z,10Z,13Z,16Z)-docosapentaenoyl-CoA + CoA + H2O + NAD+ + O2 => acetyl-CoA + H+ + H2O2 + NADH + (5Z,8Z,11Z,14Z,17Z)-eicosapentaenoyl-CoA | peroxisome | 4.2.1.74 | (ACAA1 and HSD17B4 and ACOX1) or (ACAA1 and EHHADH and ACOX1) | -
MAR00927: Beta Oxidation of Long Chain Fatty Acid | CoA + H2O + NAD+ + (5Z,8Z,11Z,14Z,17Z)-eicosapentaenoyl-CoA => acetyl-CoA + H+ + NADH + (6Z,9Z,12Z,15Z)-octadecatetraenoyl-CoA | peroxisome | 4.2.1.74 | (ACAA1 and EHHADH and ACOX1) or (ACAA1 and HSD17B4 and ACOX1) | -
MAR00833: Beta Oxidation of Long Chain Fatty Acid | 5 CoA + 5 H2O + 5 NAD+ + O2 + (6Z,9Z,12Z,15Z)-octadecatetraenoyl-CoA => 5 acetyl-CoA + 5 H+ + H2O2 + 5 NADH + octanoyl-CoA | peroxisome | 4.2.1.74 | (ACAA1 and HSD17B4 and ACOX1) or (ACAA1 and EHHADH and ACOX1) | -
MAR06344: Fatty Acid Beta Oxidation (C8->C6), Peroxisomal | CoA + H2O + NAD+ + O2 + octanoyl-CoA => acetyl-CoA + H+ + H2O2 + hexanoyl-CoA + NADH | peroxisome | - | ACAA1 and EHHADH and HSD17B4 and ACOX1 | 11411544
MAR06284: Fatty Acid Beta Oxidation (C6->C4), Peroxisomal | CoA + H2O + hexanoyl-CoA + NAD+ + O2 => acetyl-CoA + butyryl-CoA + H+ + H2O2 + NADH | peroxisome | - | ACAA1 and EHHADH and HSD17B4 and ACOX1 | 11356164
MAR10377: Acylcoa Hydrolase, Peroxisome | H2O + hexanoyl-CoA => CoA + H+ + Hexanoate (N-C6:0) | peroxisome | - | - | - Closed in the default model.
MAR05366: Fatty Acid Beta Oxidation (C18:4->C16:4), Peroxisomal | CoA + H2O + NAD+ + O2 + (6Z,9Z,12Z,15Z)-octadecatetraenoyl-CoA => acetyl-CoA + H+ + H2O2 + NADH + 4,7,10,13-Hexadecatetraenoyl Coenzyme A | peroxisome | - | ACAA1 and EHHADH and HSD17B4 and ACOX1 | 20558530
MAR05300: Fatty Acid Beta Oxidation (C16:4->C16:5), Peroxisomal | O2 + 4,7,10,13-Hexadecatetraenoyl Coenzyme A => H2O2 + 2,4,7,10,13-Hexadecapentaenoyl Coenzyme A | peroxisome | - | ACOX1 | 18536048, 17458872
MAR05321: Fatty Acid Beta Oxidation (C16:5->C16:4), Peroxisomal | H+ + NADPH + 2,4,7,10,13-Hexadecapentaenoyl Coenzyme A => NADP+ + 3,7,10,13-Hexadecatetraenoyl Coenzyme A | peroxisome | - | DECR2 | 11514237
MAR05309: Isomerization (C16:4), Peroxisomal | 3,7,10,13-Hexadecatetraenoyl Coenzyme A => 2,7,10,13-Hexadecatetraenoyl Coenzyme A | peroxisome | - | EHHADH or ECI2 | 1495956, 2303409, 10419495, 3582650
MAR05256: Fatty Acid Beta Oxidation (C16:4->C14:3), Peroxisomal | CoA + H2O + NAD+ + 2,7,10,13-Hexadecatetraenoyl Coenzyme A => acetyl-CoA + H+ + NADH + 5,8,11-Tetradecatrienoyl Coenzyme A | peroxisome | - | ACAA1 and EHHADH and HSD17B4 | 7876265, 20558530
MAR05178: Fatty Acid Beta Oxidation (C14:3->C12:3), Peroxisomal | CoA + H2O + NAD+ + O2 + 5,8,11-Tetradecatrienoyl Coenzyme A => acetyl-CoA + H+ + H2O2 + NADH + 3,6,9-Dodecatrienoyl Coenzyme A | peroxisome | - | ACAA1 and EHHADH and HSD17B4 and ACOX1 | 20558530
MAR05093: Isomerization (C12:3), Peroxisomal | 3,6,9-Dodecatrienoyl Coenzyme A => 2,6,9-Dodecatrienoyl Coenzyme A | peroxisome | - | EHHADH or ECI2 | 1495956, 2303409, 10419495, 3582650
MAR05086: Fatty Acid Beta Oxidation (C12:3->C10:2), Peroxisomal | CoA + H2O + NAD+ + 2,6,9-Dodecatrienoyl Coenzyme A => acetyl-CoA + H+ + NADH + 4,7-Decadienoyl Coenzyme A | peroxisome | - | ACAA1 and EHHADH and HSD17B4 | 20558530, 20064629
MAR04981: Fatty Acid Beta Oxidation (C10:2->C10:3), Peroxisomal | O2 + 4,7-Decadienoyl Coenzyme A => H2O2 + 2,4,7-Decatrienoyl Coenzyme A | peroxisome | - | ACOX1 | 18536048, 17458872
MAR05017: Fatty Acid Beta Oxidation (C10:3->C10:2), Peroxisomal | H+ + NADPH + 2,4,7-Decatrienoyl Coenzyme A => NADP+ + 3,7-Decadienoyl Coenzyme A | peroxisome | - | DECR2 | 11514237
MAR04991: Isomerization (C10:2), Peroxisomal | 3,7-Decadienoyl Coenzyme A => 2,7-Decadienoyl Coenzyme A | peroxisome | - | EHHADH or ECI2 | 1495956, 2303409, 10419495, 3582650
MAR04987: Fatty Acid Beta Oxidation (C10:2->C8:1), Peroxisomal | CoA + H2O + NAD+ + 2,7-Decadienoyl Coenzyme A => acetyl-CoA + H+ + NADH + 5-Octenoyl Coenzyme A | peroxisome | - | ACAA1 and EHHADH and HSD17B4 | 20558530
MAR06322: Fatty Acid Beta Oxidation (C8:1->C6:1), Peroxisomal | CoA + H2O + NAD+ + O2 + 5-Octenoyl Coenzyme A => acetyl-CoA + H+ + H2O2 + NADH + 3-Hexenoyl Coenzyme A | peroxisome | - | ACAA1 and EHHADH and HSD17B4 and ACOX1 | 20558530
MAR06282: Isomerization (C6:1), Peroxisomal | 3-Hexenoyl Coenzyme A => (2E)-hexenoyl-CoA | peroxisome | - | EHHADH or ECI2 | 1495956, 2303409, 10419495, 3582650
MAR06280: Fatty Acid Beta Oxidation (C6:1->C4:0), Peroxisomal | (2E)-hexenoyl-CoA + CoA + H2O + NAD+ => acetyl-CoA + butyryl-CoA + H+ + NADH | peroxisome | - | ACAA1 and EHHADH and HSD17B4 | 20064629
MAR05382: Fatty Acid Beta Oxidation (C22:5->C22:6), Peroxisomal | (4Z,7Z,10Z,13Z,16Z)-docosapentaenoyl-CoA + O2 => H2O2 + 2,4,7,10,13,16-Docosahexenoyl Coenzyme A | peroxisome | - | ACOX1 | 18536048, 17458872
MAR05405: Fatty Acid Beta Oxidation (C22:6->C22:5), Peroxisomal | H+ + NADPH + 2,4,7,10,13,16-Docosahexenoyl Coenzyme A => NADP+ + 3,7,10,13,16-Docosapentenoyl Coenzyme A | peroxisome | - | DECR2 | 11514237
MAR05402: Isomerization (C22:5), Peroxisomal | 3,7,10,13,16-Docosapentenoyl Coenzyme A => 2,7,10,13,16-Docosapentenoyl Coenzyme A | peroxisome | - | EHHADH or ECI2 | 1495956, 2303409, 10419495, 3582650
MAR05379: Fatty Acid Beta Oxidation (C22:5->C20:4), Peroxisomal | CoA + H2O + NAD+ + 2,7,10,13,16-Docosapentenoyl Coenzyme A => acetyl-CoA + H+ + NADH + 5,8,11,14-Eicosatetraenoyl Coenzyme A | peroxisome | - | ACAA1 and EHHADH and HSD17B4 | 20064629
MAR05374: Fatty Acid Beta Oxidation (C20:4->C20:5), Peroxisomal | O2 + 5,8,11,14-Eicosatetraenoyl Coenzyme A => H2O2 + 2,5,8,11,14-Eicosapentaenoyl Coenzyme A | peroxisome | - | ACOX1 | 18536048, 17458872
MAR05375: Fatty Acid Beta Oxidation (C20:5->C18:4), Peroxisomal | CoA + H2O + NAD+ + 2,5,8,11,14-Eicosapentaenoyl Coenzyme A => acetyl-CoA + H+ + NADH + 3,6,9,12-Octadecatetraenoyl Coenzyme A | peroxisome | - | ACAA1 and EHHADH and HSD17B4 | 20064629
MAR05368: Isomerization (C18:4), Peroxisomal | 3,6,9,12-Octadecatetraenoyl Coenzyme A => 2,6,9,12-Octadecatetraenoyl Coenzyme A | peroxisome | - | EHHADH or ECI2 | 1495956, 2303409, 10419495, 3582650
MAR05364: Fatty Acid Beta Oxidation (C18:4->C16:3), Peroxisomal | CoA + H2O + NAD+ + 2,6,9,12-Octadecatetraenoyl Coenzyme A => acetyl-CoA + H+ + NADH + 4,7,10-Hexadecatrienoyl Coenzyme A | peroxisome | - | ACAA1 and EHHADH and HSD17B4 | 20064629
MAR05196: Fatty Acid Beta Oxidation (C16:3->C16:4), Peroxisomal | O2 + 4,7,10-Hexadecatrienoyl Coenzyme A => H2O2 + 2,4,7,10-Hexadecatetraenoyl Coenzyme A | peroxisome | - | ACOX1 | 18536048, 17458872
MAR05293: Fatty Acid Beta Oxidation (C16:4->C16:3), Peroxisomal | H+ + NADPH + 2,4,7,10-Hexadecatetraenoyl Coenzyme A => NADP+ + 3,7,10-Hexadecatrienoyl Coenzyme A | peroxisome | - | DECR2 | 11514237
MAR05235: Isomerization (C16:3), Peroxisomal | 3,7,10-Hexadecatrienoyl Coenzyme A => 2,7,10-Hexadecatrienoyl Coenzyme A | peroxisome | - | EHHADH or ECI2 | 1495956, 2303409, 10419495, 3582650
MAR05193: Fatty Acid Beta Oxidation (C16:3->C14:2), Peroxisomal | CoA + H2O + NAD+ + 2,7,10-Hexadecatrienoyl Coenzyme A => acetyl-CoA + H+ + NADH + 5,8-Tetradecadienoyl Coenzyme A | peroxisome | - | ACAA1 and EHHADH and HSD17B4 | 20558530
MAR05175: Fatty Acid Beta Oxidation (C14:2->C12:2), Peroxisomal | CoA + H2O + NAD+ + O2 + 5,8-Tetradecadienoyl Coenzyme A => acetyl-CoA + H+ + H2O2 + NADH + 3,6-Dodecadienoyl Coenzyme A | peroxisome | - | ACAA1 and EHHADH and HSD17B4 and ACOX1 | 20558530
MAR05081: Isomerization (C12:2), Peroxisomal | 3,6-Dodecadienoyl Coenzyme A => 2,6-Dodecadienoyl Coenzyme A | peroxisome | - | EHHADH or ECI2 | 1495956, 2303409, 10419495, 3582650
MAR06483: Fatty Acid Beta Oxidation (C12:2->C10:1), Peroxisomal | CoA + H2O + NAD+ + 2,6-Dodecadienoyl Coenzyme A => 4-cis-decenoyl-CoA + acetyl-CoA + H+ + NADH | peroxisome | - | ACAA1 and EHHADH and HSD17B4 | 20558530
MAR02818: RE1519X | 4-cis-decenoyl-CoA + FAD => 2-trans-4-cis-decadienoyl-CoA + FADH2 | peroxisome | 1.3.99.13 | ACOX3 or ACOX1 | 10407780, 11356167, 8973539
MAR04974: Fatty Acid Beta Oxidation (C10:2->C10:1), Peroxisomal | 2-trans-4-cis-decadienoyl-CoA + H+ + NADPH => NADP+ + trans-3-decenoyl-CoA | peroxisome | - | DECR2 | 11514237
MAR04966: Fatty Acid Beta Oxidation (C10:1->C10:2), Peroxisomal | 4-cis-decenoyl-CoA + O2 => 2-trans-4-cis-decadienoyl-CoA + H2O2 | peroxisome | - | ACOX1 | 18536048, 17458872
MAR01001: Beta Oxidation of Long Chain Fatty Acid | (6Z,9Z,12Z,15Z,18Z,21Z)-tetracosahexaenoyl-CoA + CoA + H2O + NAD+ + O2 => (4Z,7Z,10Z,13Z,16Z,19Z)-docosahexaenoyl-CoA + acetyl-CoA + H+ + H2O2 + NADH | peroxisome | 4.2.1.74 | (ACAA1 and HSD17B4 and ACOX1) or (ACAA1 and EHHADH and ACOX1) | -
MAR00972: Beta Oxidation of Long Chain Fatty Acid | (4Z,7Z,10Z,13Z,16Z,19Z)-docosahexaenoyl-CoA + CoA + H2O + NAD+ => acetyl-CoA + H+ + NADH + (5Z,8Z,11Z,14Z,17Z)-eicosapentaenoyl-CoA | peroxisome | 4.2.1.74 | (ACAA1 and HSD17B4 and ACOX1) or (ACAA1 and EHHADH and ACOX1) | -
MAR01005: Beta Oxidation of Long Chain Fatty Acid | CoA + H2O + hexacosanoyl-CoA + NAD+ + O2 => acetyl-CoA + H+ + H2O2 + NADH + tetracosanoyl-CoA | peroxisome | 4.2.1.74 | (ACAA1 and HSD17B4 and ACOX1) or (ACAA1 and EHHADH and ACOX1) | -
MAR00974: Beta Oxidation of Long Chain Fatty Acid | 2 CoA + 2 H2O + 2 NAD+ + 2 O2 + tetracosanoyl-CoA => 2 acetyl-CoA + eicosanoyl-CoA + 2 H+ + 2 H2O2 + 2 NADH | peroxisome | 4.2.1.74 | (ACAA1 and HSD17B4 and ACOX1) or (ACAA1 and EHHADH and ACOX1) | -
MAR00872: Beta Oxidation of Long Chain Fatty Acid | CoA + eicosanoyl-CoA + H2O + NAD+ + O2 => acetyl-CoA + H+ + H2O2 + NADH + stearoyl-CoA | peroxisome | 4.2.1.74 | (ACAA1 and HSD17B4 and ACOX1) or (ACAA1 and EHHADH and ACOX1) | -
MAR00777: Beta Oxidation of Long Chain Fatty Acid | CoA + H2O + NAD+ + O2 + stearoyl-CoA => acetyl-CoA + H+ + H2O2 + NADH + palmitoyl-CoA | peroxisome | 2.3.1.16 | (ACAA1 and HSD17B4 and ACOX1) or (ACAA1 and EHHADH and ACOX1) | -
MAR00759: Beta Oxidation of Long Chain Fatty Acid | 4 CoA + 4 H2O + 4 NAD+ + 4 O2 + palmitoyl-CoA => 4 acetyl-CoA + 4 H+ + 4 H2O2 + 4 NADH + octanoyl-CoA | peroxisome | 4.2.1.74 | (ACAA1 and HSD17B4 and ACOX1) or (ACAA1 and EHHADH and ACOX1) | -
MAR02121: Palmitoyl Coenzyme A:L-Carnitine O-Palmitoyltransferase | L-carnitine + palmitoyl-CoA <=> CoA + L-palmitoylcarnitine | peroxisome | 2.3.1.21 | CPT1A and CPT2 | 1735445, 1988962, 2355017, 6361812, 7892212
MAR05327: Fatty Acid Beta Oxidation (C16->C14), Peroxisomal | CoA + H2O + NAD+ + O2 + palmitoyl-CoA => acetyl-CoA + H+ + H2O2 + myristoyl-CoA + NADH | peroxisome | - | ACAA1 and EHHADH and HSD17B4 and ACOX1 | 11411544, 7876265
MAR05180: Fatty Acid Beta Oxidation (C14->C12), Peroxisomal | CoA + H2O + myristoyl-CoA + NAD+ + O2 => acetyl-CoA + H+ + H2O2 + lauroyl-CoA + NADH | peroxisome | - | ACAA1 and EHHADH and HSD17B4 and ACOX1 | 11411544
MAR05097: Fatty Acid Beta Oxidation (C12->C10), Peroxisomal | CoA + H2O + lauroyl-CoA + NAD+ + O2 => acetyl-CoA + decanoyl-CoA + H+ + H2O2 + NADH | peroxisome | - | ACAA1 and EHHADH and HSD17B4 and ACOX1 | 11411544
MAR05025: Fatty Acid Beta Oxidation (C10->C8), Peroxisomal | CoA + decanoyl-CoA + H2O + NAD+ + O2 => acetyl-CoA + H+ + H2O2 + NADH + octanoyl-CoA | peroxisome | - | ACAA1 and EHHADH and HSD17B4 and ACOX1 | 11411544
MAR05431: Fatty Acid Beta Oxidation (C24->C22), Peroxisomal | CoA + H2O + NAD+ + O2 + tetracosanoyl-CoA => acetyl-CoA + docosanoyl-CoA + H+ + H2O2 + NADH | peroxisome | - | ACAA1 and EHHADH and HSD17B4 and ACOX1 | 2117919
MAR05421: Fatty Acid Beta Oxidation (C22->C20), Peroxisomal | CoA + docosanoyl-CoA + H2O + NAD+ + O2 => acetyl-CoA + eicosanoyl-CoA + H+ + H2O2 + NADH | peroxisome | - | ACAA1 and EHHADH and HSD17B4 and ACOX1 | 11124748
MAR01452: Heptadecanoate Transport into the Mitochondria | heptadecanoylcarnitine [cytosol] <=> heptadecanoylcarnitine [mitochondria] | several | 1.1.1.88 | SLC25A20 | 14598172
MAR01475: Lecithin-Cholesterol Acyltransferase | cholesterol + PC-LD pool => cholesterol-ester pool + 2-lysolecithin pool | extracellular | 2.3.1.43 | LCAT | 11435418, 11966470
MAR01486: Transport into the Mitochondria (Carnitine) | (6Z,9Z)-octadecadienoylcarnitine [cytosol] <=> (6Z,9Z)-octadecadienoylcarnitine [mitochondria] | several | 4.4.1.5 | SLC25A20 | -
MAR01487: Transport into the Mitochondria (Carnitine) | linoleic-carnitine [cytosol] <=> linoleic-carnitine [mitochondria] | several | - | SLC25A20 | -
MAR01492: Transport into the Mitochondria (Carnitine) | gamma-linolenoylcarnitine [cytosol] <=> gamma-linolenoylcarnitine [mitochondria] | several | - | SLC25A20 | -
MAR01587: Transport into the Cytosol from Peroxisome (Carnitine) | O-propanoylcarnitine [peroxisome] => O-propanoylcarnitine [cytosol] | several | - | - | 7654220 Closed in the default model.
MAR01588: Transport into the Mitochondria from Cytosol (Carnitine) | O-propanoylcarnitine [cytosol] <=> O-propanoylcarnitine [mitochondria] | several | - | SLC25A20 | 7654220
MAR01671: Pentadecanoate Transport into the Mitochondria | pentadecanoylcarnitine [cytosol] <=> pentadecanoylcarnitine [mitochondria] | several | 4.2.1.17 | SLC25A20 | 14598172
MAR01721: Transport into the Mitochondria (Carnitine) | (6Z,9Z,12Z,15Z)-octadecatetraenoylcarnitine [cytosol] <=> (6Z,9Z,12Z,15Z)-octadecatetraenoylcarnitine [mitochondria] | several | 2.4.99.7 | SLC25A20 | -
MAR01755: Transport into the Mitochondria (Carnitine) | (9Z,12Z,15Z,18Z,21Z)-tetracosapentaenoylcarnitine [cytosol] <=> (9Z,12Z,15Z,18Z,21Z)-tetracosapentaenoylcarnitine [mitochondria] | several | - | SLC25A20 | -
MAR01763: Transport into the Mitochondria (Carnitine) | (6Z,9Z,12Z,15Z,18Z)-tetracosapentaenoylcarnitine [cytosol] <=> (6Z,9Z,12Z,15Z,18Z)-tetracosapentaenoylcarnitine [mitochondria] | several | 3.6.1.15 | SLC25A20 | -
MAR01775: Transport into the Mitochondria (Carnitine) | (9Z,12Z,15Z,18Z)-tetracosatetraenoylcarnitine [cytosol] <=> (9Z,12Z,15Z,18Z)-tetracosatetraenoylcarnitine [mitochondria] | several | - | SLC25A20 | -
MAR01799: Transport into the Mitochondria (Carnitine) | (5Z,8Z,11Z,14Z,17Z)-eicosapentaenoylcarnitine [cytosol] <=> (5Z,8Z,11Z,14Z,17Z)-eicosapentaenoylcarnitine [mitochondria] | several | 1.11.1.7 | SLC25A20 | -
MAR01814: Transport into the Mitochondria (Carnitine) | tetradecenoylcarnitine(5) [cytosol] <=> tetradecenoylcarnitine(5) [mitochondria] | several | 2.7.1.28 | SLC25A20 | -
MAR02122: Palmitoyl Coenzyme A:L-Carnitine O-Palmitoyltransferase | L-carnitine + linoleoyl-CoA => CoA + linoleic-carnitine | peroxisome | 2.3.1.21 | CPT1A and CPT2 | 1735445, 1988962, 2355017, 6361812, 7892212
MAR02310: Long-Chain-Fatty-Acid---Coa Ligase | ATP + CoA + palmitolate => AMP + PPi + (2E)-hexadecenoyl-CoA | endoplasmic reticulum | 6.2.1.3 | ACSL4 or ACSL3 or ACSBG2 or SLC27A2 or ACSL1 or ACSL6 or ACSL5 | 8584017 Closed in the default model.
MAR02312: Long-Chain-Fatty-Acid---Coa Ligase | ATP + CoA + palmitolate => AMP + PPi + (2E)-hexadecenoyl-CoA | cytosol | 6.2.1.3 | ACSL4 or ACSL3 or ACSBG2 or SLC27A2 or ACSL1 or ACSL6 or ACSL5 | 8584017 Closed in the default model.
MAR02313: Long-Chain-Fatty-Acid---Coa Ligase | ATP + CoA + 8 H+ + stearidonic acid => AMP + PPi + stearoyl-CoA | endoplasmic reticulum | 6.2.1.3 | ACSL4 or ACSL3 or ACSBG2 or SLC27A2 or ACSL1 or ACSL6 or ACSL5 | 8584017
MAR02314: Long-Chain-Fatty-Acid---Coa Ligase | ATP + CoA + linolenate => AMP + gamma-linolenoyl-CoA + PPi | endoplasmic reticulum | 6.2.1.3 | ACSL4 or ACSL3 or ACSBG2 or SLC27A2 or ACSL1 or ACSL6 or ACSL5 | 8584017 Closed in the default model.
MAR02381: Long-Chain-Acyl Coenzyme A Dehydrogenase | 3-oxooleoyl-CoA + CoA => acetyl-CoA + palmitoleoyl-CoA | mitochondria | 2.3.1.86 | (HADHB and ACAA2) or (ACAA1 and HADHB) | -
MAR02804: RE1516X | FAD + linoleoyl-CoA <=> FADH2 + trans,cis,cis-2,9,12-octadecatrienoyl-CoA | peroxisome | 1.3.99.13 | ACOX3 or ACOX1 | 10407780, 11356167, 8973539
MAR02808: RE1517X | cis,cis-palmito-7,10-dienoyl-CoA + FAD <=> FADH2 + trans,cis,cis-2,7,10-hexadecatrienoyl-CoA | peroxisome | 1.3.99.13 | ACOX3 or ACOX1 | 10407780, 11356167, 8973539
MAR02810: RE1518X | cis,cis-myristo-5,8-dienoyl-CoA + FAD <=> FADH2 + trans-2-cis,cis-5,8-tetradecatrienoyl-CoA | peroxisome | 1.3.99.13 | ACOX3 or ACOX1 | 10407780, 11356167, 8973539
MAR03273: Long-Chain-Fatty-Acid- Coenzyme A Ligase | ATP + CoA + palmitolate => AMP + palmitoleoyl-CoA + PPi | mitochondria | 6.2.1.3 | ACSL4 or ACSL3 or ACSL1 or ACSL6 or ACSL5 | 10479480, 9784915
MAR03276: RE2913X | FAD + palmitoleoyl-CoA <=> FADH2 + trans,cis-hexadeca-2,9-dienoyl-CoA | peroxisome | 1.3.99.3 | ACOX3 or ACOX1 | 1047780, 11135616, 8973539
MAR03289: RE2914X | (7Z)-tetradecenoyl-CoA + FAD <=> FADH2 + trans,cis-myristo-2,7-dienoyl-CoA | peroxisome | 1.3.99.3 | ACOX3 or ACOX1 | 1047780, 11135616, 8973539
MAR03371: Acyl Coenzyme A Oxidase | cis,cis-myristo-5,8-dienoyl-CoA + O2 => H2O2 + trans-2-cis,cis-5,8-tetradecatrienoyl-CoA | mitochondria | 1.3.3.6 | ACOX1 | 10407780, 7775433
MAR03374: Dodecenoyl Coenzyme A Isomerase | trans-2-cis,cis-5,8-tetradecatrienoyl-CoA <=> (3E,5Z,8Z)-Tetradecatrienoyl Coenzyme A | mitochondria | 5.3.3.8 | EHHADH or ECI1 or ECI2 | 10407780, 7775433
MAR03376: RE3000M | (3E,5Z,8Z)-Tetradecatrienoyl Coenzyme A <=> Trans-2-Cis,Cis-4,8-Tetradecatrienoyl Coenzyme A | mitochondria | 2.3.1.16 | ECH1 | 10407780, 7775433
MAR03377: 2,4-Dienoyl Coenzyme A Reductase (NADPH) | H+ + NADPH + Trans-2-Cis,Cis-4,8-Tetradecatrienoyl Coenzyme A <=> NADP+ + Trans-3-Cis-8-Tetradecadienoyl Coenzyme A | mitochondria | 1.3.1.34 | DECR1 | 10407780, 7775433
MAR03378: Dodecenoyl Coenzyme A Isomerase | Trans-2-Cis-8-Tetradecadienoyl Coenzyme A <=> Trans-3-Cis-8-Tetradecadienoyl Coenzyme A | mitochondria | 5.3.3.8 | EHHADH or ECI1 or ECI2 | 10407780, 7775433
MAR03379: Enoyl Coenzyme A Hydratase | H2O + Trans-2-Cis-8-Tetradecadienoyl Coenzyme A <=> (3S)-3-Hydroxy-Cis-8-Tetradecenoyl Coenzyme A | mitochondria | 4.2.1.17 | HADHA or EHHADH or ECHS1 or HADHB | 10407780, 7775433
MAR03380: 3-Hydroxyacyl Coenzyme A Dehydrogenase | NAD+ + (3S)-3-Hydroxy-Cis-8-Tetradecenoyl Coenzyme A <=> H+ + NADH + 3-Oxo-Cis-8-Tetradecenoyl Coenzyme A | mitochondria | 1.1.1.35 | HSD17B10 or EHHADH or HSD17B4 or HADH | 10407780, 7775433
MAR03389: Phytanate- Coenzyme A Ligase | ATP + CoA + phytanic acid <=> AMP + PPi + 3(S)-Phytanoyl Coenzyme A | peroxisome | 6.2.1.24 | SLC27A2 | 11356164
MAR03384: Phytanoyl Coenzyme A Dioxygenase | AKG + O2 + 3(S)-Phytanoyl Coenzyme A => CO2 + succinate + 3(S)-2-Hydroxyphytanoyl Coenzyme A | peroxisome | 1.14.11.18 | PHYH | 8954107
MAR03385: RE3072X | 3(S)-2-Hydroxyphytanoyl Coenzyme A <=> 2(S)-pristanal + formyl-CoA | peroxisome | 1.2.1.3 | HACL1 | 10468558
MAR03386: Long-Chain-Aldehyde Dehydrogenase | 2(S)-pristanal + H2O + NAD+ => 2 H+ + NADH + pristanic acid | peroxisome | 1.2.1.48 | - | 11356164, 9662422 Closed in the default model.
MAR03387: Long-Chain-Fatty-Acid- Coenzyme A Ligase | ATP + CoA + pristanic acid => (2S)-pristanoyl-CoA + AMP + PPi | peroxisome | 6.2.1.3 | ACSL4 or ACSL3 or SLC27A2 or ACSL1 or ACSL6 or ACSL5 | 11060359, 11356164 Closed in the default model.
MAR05183: Fatty Acid Activation (C15), Peroxisomal | ATP + CoA + pristanic acid => AMP + PPi + Pristanoyl Coenzyme A | peroxisome | - | SLC27A2 | 11591435, 10198260
MAR01600: Peroxisomal Lumped Long Chain Fatty Acid Oxidation | 3 CoA + 3 H2O + 3 NAD+ + 2 O2 + Pristanoyl Coenzyme A => acetyl-CoA + 5 H+ + 2 H2O2 + 3 NADH + 2 propanoyl-CoA + 4,8-Dimethylnonanoyl Coenzyme A | peroxisome | 3.1.4.17 | ACAA1 and ACOX3 and EHHADH and HSD17B4 | 11591435, 12814641, 15599942, 1679347, 7487879, 8188243
MAR00139: Carnitine Dimethyl Nonanoyl Transferase, Revsible, Peroxisomal | L-carnitine + 4,8-Dimethylnonanoyl Coenzyme A <=> CoA + 4,8-dimethylnonanoylcarnitine | peroxisome | 2.3.1.7 | CROT or CRAT | 15464416, 7829107
MAR01674: Peroxisomal Acyl Coenzyme A Thioesterase | H2O + Pristanoyl Coenzyme A => CoA + H+ + pristanic acid | peroxisome | - | ACOT2 | 10944470 Closed in the default model.
MAR05184: Fatty Acid Beta Oxidation (C15Br->C13Br), Peroxisomal | CoA + H2O + NAD+ + O2 + Pristanoyl Coenzyme A => 4,8,12-trimethyltridecanoyl-CoA + H+ + H2O2 + NADH + propanoyl-CoA | peroxisome | - | ACAA1 and ACOX3 and EHHADH and HSD17B4 | 11591435
MAR05108: Fatty Acid Beta Oxidation (C13Br->C11Br), Peroxisomal | 4,8,12-trimethyltridecanoyl-CoA + CoA + H2O + NAD+ + O2 => acetyl-CoA + H+ + H2O2 + NADH + 2,6,10-Trimethyl Undecanoyl Coenzyme A | peroxisome | - | ACAA1 and ACOX3 and EHHADH and HSD17B4 | 11591435
MAR05028: Fatty Acid Beta Oxidation (C11Br->C9Br), Peroxisomal | CoA + H2O + NAD+ + O2 + 2,6,10-Trimethyl Undecanoyl Coenzyme A => H+ + H2O2 + NADH + propanoyl-CoA + 4,8-Dimethylnonanoyl Coenzyme A | peroxisome | - | ACAA1 and ACOX3 and EHHADH and HSD17B4 | 11591435
MAR03399: RE3110R | (6Z,9Z,12Z,15Z)-octadecatetraenoyl-CoA + H+ + malonyl-CoA => CO2 + CoA + 3-keto-eicosa-8,11,14,17-all-cis-tetraenoyl-CoA | endoplasmic reticulum | 3.3.2.9 | ELOVL5 or ELOVL1 or ELOVL6 or ELOVL2 | 10970790
MAR03401: RE3112R | H+ + NADPH + 3-keto-eicosa-8,11,14,17-all-cis-tetraenoyl-CoA <=> NADP+ + 3(S)-hydroxy-all-cis-8,11,14,17-eicosatetraenoyl-CoA | endoplasmic reticulum | 3.1.3.59 | ELOVL1 | 10970790
MAR03402: RE3113R | 3(S)-hydroxy-all-cis-8,11,14,17-eicosatetraenoyl-CoA <=> H2O + eicosa-(2E,8Z,11Z,14Z,17Z)-pentaenoyl-CoA | endoplasmic reticulum | - | ELOVL1 | 10970790
MAR03395: RE3106R | H+ + NADPH + eicosa-(2E,8Z,11Z,14Z,17Z)-pentaenoyl-CoA <=> (8Z,11Z,14Z,17Z)-eicosatetraenoyl-CoA + NADP+ | endoplasmic reticulum | - | ELOVL1 | 10970790
MAR03500: RE3170R | (8Z,11Z,14Z,17Z)-eicosatetraenoyl-CoA + H+ + malonyl-CoA => CO2 + CoA + 3-oxo-docosa-10,13,16,19-all-cis-tetraenoyl-CoA | endoplasmic reticulum | - | ELOVL5 or ELOVL1 or ELOVL6 or ELOVL2 | 10970790
MAR03502: RE3171R | H+ + NADPH + 3-oxo-docosa-10,13,16,19-all-cis-tetraenoyl-CoA <=> NADP+ + 3(S)-hydroxy-docosa-10,13,16,19-all-cis-tetraenoyl-CoA | endoplasmic reticulum | 6.2.1.3 | ELOVL1 | 10970790
MAR03504: RE3172R | 3(S)-hydroxy-docosa-10,13,16,19-all-cis-tetraenoyl-CoA <=> H2O + trans,cis,cis,cis,cis-2,10,13,16,19-docosapentaenoyl-CoA | endoplasmic reticulum | - | ELOVL1 | 10970790
MAR03499: RE3169R | H+ + NADPH + trans,cis,cis,cis,cis-2,10,13,16,19-docosapentaenoyl-CoA <=> 10,13,16,19-docosatetraenoyl-CoA + NADP+ | endoplasmic reticulum | 1.1.1.35 | ELOVL1 | 10970790
MAR03516: RE3174R | 10,13,16,19-docosatetraenoyl-CoA + H+ + malonyl-CoA => CO2 + CoA + 3-oxo-tetracosa-12,15,18,21-all-cis-tetraenoyl-CoA | endoplasmic reticulum | - | ELOVL5 or ELOVL1 or ELOVL6 or ELOVL2 | 10970790
MAR03518: RE3175R | H+ + NADPH + 3-oxo-tetracosa-12,15,18,21-all-cis-tetraenoyl-CoA <=> NADP+ + 3(S)-hydroxy-tetracosa-12,15,18,21-all-cis-tetraenoyl-CoA | endoplasmic reticulum | - | ELOVL1 | 10970790
MAR03535: RE3176R | 3(S)-hydroxy-tetracosa-12,15,18,21-all-cis-tetraenoyl-CoA <=> H2O + trans,cis,cis,cis,cis-2,12,15,18,21-tetracosapentaenoyl-CoA | endoplasmic reticulum | - | ELOVL1 | 10970790